Pathway: Base excision repair - Helicobacter pylori oki828
KEGG pathway hpyh03410
Organism: Helicobacter pylori oki828 (Prokaryotes > Bacteria > Campylobacterota > Helicobacter)
Derived from the reference map by orthology, which does not show that the pathway is active here.
Class: Genetic Information Processing > Replication and repair

[Genes]
* HPOKI828_02980: endonuclease III [K10773; EC 3.2.2.-, 4.2.99.18]
* HPOKI828_06830: uracil-DNA glycosylase [K03648; EC 3.2.2.27]
* HPOKI828_00780: 2-hydroxyacid dehydrogenase [K03575; EC 3.2.2.31]
* HPOKI828_03315: family 4 uracil-DNA glycosylase [K21929; EC 3.2.2.27]
* HPOKI828_07650: exodeoxyribonuclease III [K01142; EC 3.1.11.2]
* HPOKI828_01820: single-stranded DNA exonuclease [K07462; EC 3.1.-.-]
* HPOKI828_03130: NAD-dependent DNA ligase LigA [K01972; EC 6.5.1.2]
